A KEGG organism pathway
Organism: Xanthomonas citri subsp. citri Aw12879 (Prokaryotes > Bacteria > other Gammaproteobacteria > Xanthomonas)
Derived from the reference map by orthology, which does not show that the pathway is active here.

## Reactions
sn-Glycerol 3-phosphate => 1-Acyl-sn-glycerol 3-phosphate. sn-Glycerol 3-phosphate + Acyl-CoA <=> 1-Acyl-sn-glycerol 3-phosphate + CoA (R00851, EC 2.3.1.15). Catalysed by glycerol-3-phosphate O-acyltransferase: plsB (XCAW_00404).
1-Acyl-sn-glycerol 3-phosphate => Phosphatidate. Phosphatidate + CoA <=> 1-Acyl-sn-glycerol 3-phosphate + Acyl-CoA (R02241, EC 2.3.1.51). Catalysed by 1-acyl-sn-glycerol-3-phosphate acyltransferase: plsC (XCAW_00201).
Glycerol => sn-Glycerol 3-phosphate. ATP + Glycerol <=> ADP + sn-Glycerol 3-phosphate (R00847, EC 2.7.1.30). Catalysed by glycerol kinase: glpK (XCAW_00765).
1,2-Diacyl-sn-glycerol => Phosphatidate. ATP + 1,2-Diacyl-sn-glycerol <=> ADP + Phosphatidate (R02240, EC 2.7.1.107). Catalysed by diacylglycerol kinase (ATP): dgkA (XCAW_03742).
D-Glyceraldehyde <=> D-Glycerate. D-Glyceraldehyde + NAD+ + H2O <=> D-Glycerate + NADH + H+ (R01752, EC 1.2.1.3). Catalysed by aldehyde dehydrogenase (NAD+): alkH (XCAW_00057), putA (XCAW_03698).
D-Glycerate => 2-Phospho-D-glycerate. D-Glycerate + ATP <=> 2-Phospho-D-glycerate + ADP (R08572, EC 2.7.1.165). Catalysed by glycerate 2-kinase: glxK (XCAW_04732).
Glycerol <=> D-Glyceraldehyde. Glycerol + NADP+ <=> D-Glyceraldehyde + NADPH + H+ (R01041, EC 1.1.1.2). Catalysed by alcohol dehydrogenase (NADP+): adhP (XCAW_00415).

This pathway is Glycerolipid metabolism - Xanthomonas citri subsp. citri Aw12879.
KEGG pathway xci00561
Class: Metabolism > Lipid metabolism
